Organism: Mus musculus
Category: Metabolic
Propagated by homology from PW019151

Reactions among these elements
1. Dihydroxyacetone phosphate + NADH => Glycerol 3-phosphate + NAD; enzyme: Glycerol-3-phosphate dehydrogenase [NAD(+)], cytoplasmic (Gpd1)
2. Stearoyl-CoA + Glycerol 3-phosphate => Coenzyme A + LysoPA(18:0/0:0); enzyme: Glycerol-3-phosphate acyltransferase (Gpam), glycerol-3-phosphate acyltransferase
3. LysoPA(18:0/0:0) + Pentadecanoyl-CoA => Coenzyme A + PA(18:0/15:0); enzyme: 1-Acyl-sn-glycerol-3-phosphate acyltransferase
4. PA(18:0/15:0) + Water => DG(18:0/15:0/0:0) + Phosphate; enzyme: Phosphatidate phosphatase
5. DG(18:0/15:0/0:0) + γ-Linolenoyl-CoA => TG(18:0/15:0/18:3(6Z,9Z,12Z)) + Coenzyme A; enzyme: Diacylglycerol O-acyltransferase

Proteins
Glycerol-3-phosphate dehydrogenase [NAD(+)], cytoplasmic (Gpd1, P13707); Glycerol-3-phosphate dehydrogenase [NAD(+)], cytoplasmic (Gpd1, Q5DTS5); Glycerol-3-phosphate acyltransferase; 1-acyl-sn-glycerol-3-phosphate acyltransferase

Genes in the diagram
Gpam, Agpat1, Lpin1, Dgat1

Metabolites
Coenzyme A; DG(18:0/15:0/0:0); Dihydroxyacetone phosphate; Glycerol 3-phosphate; Hydrogen Ion; LysoPA(18:0/0:0); NAD; NADH; PA(18:0/15:0); Pentadecanoyl-CoA; Phosphate; Stearoyl-CoA; TG(18:0/15:0/18:3(6Z,9Z,12Z)); Water; γ-Linolenoyl-CoA

Description
A triglyceride (TG, triacylglycerol, TAG, or triacylglyceride) is an ester derived from glycerol and three fatty acids. Triglycerides are the main constituents of body fat in humans and other animals, as well as vegetable fat. They are also present in the blood to enable the bidirectional transference of adipose fat and blood glucose from the liver, and are a major component of human skin oils. (Wikipedia) De novo biosynthesis of triglycerides is also known as the phosphatidic acid pathway, and it is mainly associated with the liver and adipose tissue. All membrane-localized enzymes are coloured dark green in the image. First, dihydroxyacetone phosphate (or glycerone phosphate) from glycolysis is used by the cytosolic enzyme glycerol-3-phosphate dehydrogenase [NAD(+)] to synthesize sn-glycerol 3-phosphate. Second, the mitochondrial outer membrane enzyme glycerol-3-phosphate acyltransferase esterifies an acyl-group to the sn-1 position of sn-glycerol 3-phosphate to form 1-acyl-sn-glycerol 3-phosphate (lysophosphatidic acid or LPA). The next three steps are localized to the endoplasmic reticulum membrane. The enzyme 1-acyl-sn-glycerol-3-phosphate acyltransferase converts LPA into phosphatidic acid (1,2-diacyl-sn-glycerol 3-phosphate) by esterifying an acyl-group to the sn-2 position of the glycerol backbone. Next, magnesium-dependent phosphatidate phosphatase catalyzes the conversion of phosphatidic acid into diacylglycerol. Last, the enzyme diacylglycerol O-acyltransferase synthesizes triacylglycerol from diacylglycerol and a fatty acyl-CoA.

Pathway: De Novo Triacylglycerol Biosynthesis TG(18:0/15:0/18:3(6Z,9Z,12Z)) (PW134691)